78346.15 (emmamglass/ProbioticsAndWomensHealth): Pentose phosphate pathway
Organism: Bifidobacterium ruminantium
15 reactions and 17 genes.
The model file names no subsystems; reactions are grouped by the subsystem or pathway that their identifiers have in BiGG, VMH, KEGG or MetaCyc, so a group may be only a fragment of its pathway.
The model names genes by KEGG entries, such as badl:BADO_1533. These are probably homologs, not this organism's own genes.

1. Ribokinase (rxn33469_c), EC 2.7.1.15
   D-Ribose + ATP <-> ribose-5-phosphate + ADP + H+  (cytosol)
   Genes: badl:BADO_1533 or phau:PH4a_17015 or mbj:KQ51_01759

2. 5-phosphoribose isomerase (rxn38284_c), EC 5.3.1.6
   ribose-5-phosphate <-> D-Ribulose5-phosphate  (cytosol)
   Genes: bad:BAD_0361

3. Erythrose-4-Phosphate Epimerase (rxn28146_c), EC 5.1.3.1
   D-Ribulose5-phosphate <-> D-Xylulose5-phosphate  (cytosol)
   Genes: badl:BADO_0842

4. Transketolase (rxn34273_c), EC 2.2.1.1
   D-Xylulose5-phosphate + alpha-D-Ribose 5-phosphate <-> Glyceraldehyde3-phosphate + Sedoheptulose7-phosphate  (cytosol)
   Genes: badl:BADO_0882

5. Transaldolase (rxn33318_c), EC 2.2.1.2
   Sedoheptulose7-phosphate + Glyceraldehyde3-phosphate <-> D-fructose-6-phosphate + D-Erythrose4-phosphate  (cytosol)
   Genes: bad:BAD_0830

6. D-Fructose 6-phosphate:D-glyceraldehyde-3-phosphate glycolaldehyde transferase (rxn27536_c), EC 2.2.1.1
   D-Xylulose5-phosphate + D-Erythrose4-phosphate <-> Glyceraldehyde3-phosphate + 6-O-phosphonato-beta-D-fructofuranose  (cytosol)
   Genes: badl:BADO_0882

7. D-Xylulose 5-Phosphate D-Glyceraldehyde-3-Phosphate-Lyase (Adding Phosphate; Acetyl-Phosphate-Forming) (rxn01187_c), EC 4.1.2.22, 4.1.2.9
   Phosphate + D-Xylulose5-phosphate -> H2O + Glyceraldehyde3-phosphate + Acetylphosphate  (cytosol)
   Genes: bado:BBMN23_0806

8. Phosphogluconate Dehydrogenase (Decarboxylating) (rxn38009_c), EC 1.1.1.351, 1.1.1.44
   NADP + 6-Phospho-D-gluconate <-> NADPH + CO2 + D-Ribulose5-phosphate  (cytosol)
   Genes: bang:BBAG_0912

9. 5-phosphoribose pyrophosphorylase (rxn38273_c), EC 2.7.6.1
   ATP + ribose-5-phosphate <-> AMP + H+ + PRPP  (cytosol)
   Genes: bado:BBMN23_1637 or bad:BAD_0898

10. Deoxyribokinase (rxn01987_c), EC 2.7.1.15
   deoxyribose-5-phosphate + ADP + H+ <-> Thyminose + ATP  (cytosol)
   Genes: badl:BADO_1533 or phau:PH4a_17015 or mbj:KQ51_01759

11. D-Gluconate:Nadp+ 2-Oxidoreductase (rxn01277_c), EC 1.1.1.215
   GLCN + NADP <-> 2-Dehydro-D-gluconate + NADPH + H+  (cytosol)
   Genes: halu:HUG12_08345

12. 6-phosphoglucose dehydrogenase (rxn38115_c), EC 1.1.1.49
   NADP + beta-D-Glucose 6-phosphate <-> NADPH + H+ + 6-phospho-D-glucono-1-5-lactone  (cytosol)
   Genes: badl:BADO_0674

13. 6-Phosphogluconolactonase (rxn19018_c), EC 3.1.1.31
   6-phospho-D-glucono-1-5-lactone + H2O <-> 6-Phospho-D-gluconate + H+  (cytosol)
   Genes: badl:BADO_0672

14. ATP:(R)-glycerate 2-phosphotransferase (rxn27876_c), EC 2.7.1.-, 2.7.1.165, 2.7.1.31
   ATP + Glycerate <-> ADP + H+ + 2-Phospho-D-glycerate  (cytosol)
   Genes: bang:BBAG_1204

15. Phosphoglucomutase (rxn34262_c), EC 5.4.2.2, 5.4.2.7
   Ribose 1-phosphate <-> alpha-D-Ribose 5-phosphate  (cytosol)
   Genes: badl:BADO_0371 or salx:SALLE_v1c03860

Genes: badl:BADO_1533, phau:PH4a_17015, mbj:KQ51_01759, badl:BADO_0842, badl:BADO_0672, halu:HUG12_08345, bad:BAD_0830, bang:BBAG_0912, badl:BADO_0674, bad:BAD_0361, bang:BBAG_1204, bado:BBMN23_1637, bad:BAD_0898, badl:BADO_0371, salx:SALLE_v1c03860, badl:BADO_0882, bado:BBMN23_0806